SRR9205890.asm1 (Gibbons-Lab/2021_microbiome_course_data): Riboflavin metabolism
Organism: an organism or community that the file does not name
3 reactions and 4 genes.
The model file names no subsystems; reactions are grouped by the subsystem or pathway that their identifiers have in BiGG, VMH, KEGG or MetaCyc, so a group may be only a fragment of its pathway.

1. Acid phosphatase (FMN) (ACP1_FMN), EC 3.1.3.102, 3.1.3.2
   FMN C17H19N4O9P + H2O -> Phosphate + Riboflavin C17H20N4O6  (cytosol)
   Genes: k141_15_60 or k141_9_114

2. GTP cyclohydrolase II (GTPCII)
   GTP + 3 H2O -> 2 5 Diamino 6 hydroxy 4 5 phosphoribosylamino pyrimidine + Formate + 2 H+ + Diphosphate  (cytosol)
   Genes: k141_12_59

3. Diaminohydroxyphosphoribosylaminopyrimidine deaminase (DHPPDA)
   2 5 Diamino 6 hydroxy 4 5 phosphoribosylamino pyrimidine + H2O + H+ -> 5-Amino-6-(5'-phosphoribosylamino)uracil + Ammonium  (cytosol)
   Genes: k141_35_58